Organism: Homo sapiens
Category: Metabolic

Steps
1. NADH + Dihydroxyacetone phosphate + Hydrogen Ion => NAD + Glycerol 3-phosphate; catalysed by Glycerol-3-phosphate dehydrogenase [NAD(+)], cytoplasmic (GPD1)
2. Nonadecanoyl-CoA + Glycerol 3-phosphate => Coenzyme A + LPA(19:0/0:0); catalysed by Glycerol-3-phosphate acyltransferase 1, mitochondrial (GPAM)
3. Isoheneicosanoyl-CoA + LPA(19:0/0:0) => Coenzyme A + PA(19:0/i-21:0); catalysed by 1-acyl-sn-glycerol-3-phosphate acyltransferase alpha (AGPAT1)
4. Water + PA(19:0/i-21:0) => DG(19:0/i-21:0/0:0) + Phosphate; catalysed by Phosphatidate phosphatase LPIN1 (LPIN1)
5. DG(19:0/i-21:0/0:0) + Anteisopentacosanoyl-CoA => Coenzyme A + TG(19:0/i-21:0/a-25:0); catalysed by Diacylglycerol O-acyltransferase 1 (DGAT1)

Linked pathways
Glycolysis via Dihydroxyacetone phosphate

Proteins
Glycerol-3-phosphate acyltransferase 1, mitochondrial (GPAM, Q9HCL2); Glycerol-3-phosphate dehydrogenase [NAD(+)], cytoplasmic (GPD1, P21695); 1-acyl-sn-glycerol-3-phosphate acyltransferase alpha (AGPAT1, Q99943); Diacylglycerol O-acyltransferase 1 (DGAT1, O75907); Phosphatidate phosphatase LPIN1 (LPIN1, Q14693)

Metabolites
Anteisopentacosanoyl-CoA; Coenzyme A; DG(19:0/i-21:0/0:0); Dihydroxyacetone phosphate; Glycerol 3-phosphate; Hydrogen Ion; Isoheneicosanoyl-CoA; LPA(19:0/0:0); NAD; NADH; Nonadecanoyl-CoA; PA(19:0/i-21:0); Phosphate; TG(19:0/i-21:0/a-25:0); Water

Summary
A triglyceride (TG, triacylglycerol, TAG, or triacylglyceride) is an ester derived from glycerol and three fatty acids. Triglycerides are the main constituents of body fat in humans and other animals, as well as vegetable fat. They are also present in the blood to enable the bidirectional transference of adipose fat and blood glucose from the liver, and are a major component of human skin oils. (Wikipedia) De novo biosynthesis of triglycerides is also known as the phosphatidic acid pathway, and it is mainly associated with the liver and adipose tissue. All membrane-localized enzymes are coloured dark green in the image. First, dihydroxyacetone phosphate (or glycerone phosphate) from glycolysis is used by the cytosolic enzyme glycerol-3-phosphate dehydrogenase [NAD(+)] to synthesize sn-glycerol 3-phosphate. Second, the mitochondrial outer membrane enzyme glycerol-3-phosphate acyltransferase esterifies an acyl-group to the sn-1 position of sn-glycerol 3-phosphate to form 1-acyl-sn-glycerol 3-phosphate (lysophosphatidic acid or LPA). The next three steps are localized to the endoplasmic reticulum membrane. The enzyme 1-acyl-sn-glycerol-3-phosphate acyltransferase converts LPA into phosphatidic acid (1,2-diacyl-sn-glycerol 3-phosphate) by esterifying an acyl-group to the sn-2 position of the glycerol backbone. Next, magnesium-dependent phosphatidate phosphatase catalyzes the conversion of phosphatidic acid into diacylglycerol. Last, the enzyme diacylglycerol O-acyltransferase synthesizes triacylglycerol from diacylglycerol and a fatty acyl-CoA.

References
PMID 18238778, PMID 21873652, PMID 16214399, PMID 8944226, PMID 24549054, PMID 7772607, PMID 14702039, PMID 17974005

Pathway: De Novo Triacylglycerol Biosynthesis TG(19:0/i-21:0/a-25:0) (SMP0033530, PW034432)